expanded_3p (akey7/RBC-GEM-akey7): genome-scale metabolic model of an organism or community that the file does not name
File expanded_3p.xml in the GitHub repository akey7/RBC-GEM-akey7.

The model has 100 reactions, 81 metabolites and 135 genes. Metabolites by compartment: cytosol 63, extracellular space 18.
The model file names no subsystems; reactions are grouped by the subsystem or pathway that their identifiers have in BiGG, VMH, KEGG or MetaCyc, so a group may be only a fragment of its pathway.

Subsystems (reactions, genes):
- Exchange and demand reactions: 26, 0
- Transport, extracellular: 16, 35
- Glycolysis / Gluconeogenesis: 13, 23
- Reactions with no subsystem: 11, 12
- Pentose phosphate pathway: 8, 7
- Nucleotide Salvage Pathway: 8, 7
- Transport: 3, 15
- Heme Degradation: 2, 2
- Glutathione metabolism: 1, 2
- Cofactor and Prosthetic Group Biosynthesis: 1, 1
- Amino sugar and nucleotide sugar metabolism: 1, 3
- Biomass and maintenance functions: 1, 28
- Anaplerotic Reactions: 1, 4
- Alternate Carbon Metabolism: 1, 1
- Histidine metabolism: 1, 3
- Nucleotides: 1, 1
- ROS Detoxification: 1, 1
- Transport of unknown mechanism: 1, 0
- C4 photosynthetic carbon assimilation cycle, NADP-ME type: 1, 0
- Intracellular source/sink: 1, 0
- Intracellular demand: 1, 0